One subsystem of Path2Models BMID000000140539, a genome-scale metabolic model of Weissella koreensis (strain KACC 15510): 25 reactions and 48 genes.
The model assigns no subsystems; reactions are grouped by the KEGG pathway of their KEGG reaction, so a group may be only a fragment of its pathway. Arrows are two-way because the pipeline did not curate directions.

- (6S)-5,6,7,8-tetrahydrofolate + N-formylmethionyl-tRNA(fMet) <-> 10-formyltetrahydrofolate(2-) + Met-tRNA(Met) in the intracellular. 10-Formyltetrahydrofolate:L-methionyl-tRNA N-formyltransferase (EC 2.1.2.9), encoded by fmt [WKK_00705].
- H(+) + diphosphate(3-) + AMP + Met-tRNA(Met) <-> ATP + L-methionine zwitterion + tRNA(Met) in the intracellular. L-Methionine:tRNAMet ligase (AMP-forming) (EC 6.1.1.10), encoded by metG [WKK_03905] or MetaCyc_GH3T_801_MONOMER.
- H(+) + ATP + L-cysteine zwitterion + tRNA(Cys) <-> diphosphate(3-) + AMP + L-cysteinyl-tRNA(Cys) in the intracellular. L-Cysteine:tRNA(Cys) ligase (AMP-forming) (EC 6.1.1.16), encoded by cysS [WKK_03200] or MetaCyc_GH3T_654_MONOMER.
- H(+) + diphosphate(3-) + AMP + L-isoleucyl-tRNA(Ile) <-> L-isoleucine zwitterion + ATP + tRNA(Ile) in the intracellular. L-Isoleucine:tRNA(Ile) ligase (AMP-forming) (EC 6.1.1.5), encoded by ileS [WKK_01190] or MetaCyc_GH3T_242_MONOMER.
- H(+) + diphosphate(3-) + AMP + Asn-tRNA(Asn) <-> L-asparagine zwitterion + ATP + tRNA(Asn) in the intracellular. L-Asparagine:tRNA(Asn) ligase (AMP-forming) (EC 6.1.1.22), encoded by asnS [WKK_06235] or MetaCyc_GH3T_1312_MONOMER.
- H(+) + diphosphate(3-) + AMP + L-histidyl-tRNA(His) <-> L-histidine zwitterion + ATP + tRNA(His) in the intracellular. L-Histidine:tRNA(His) ligase (AMP-forming) (EC 6.1.1.21), encoded by hisS [WKK_05730] or MetaCyc_GH3T_1211_MONOMER.
- H(+) + diphosphate(3-) + AMP + L-phenylalanyl-tRNA(Phe) <-> ATP + tRNA(Phe) + L-phenylalanine in the intracellular. L-Phenylalanine:tRNA(Ala) ligase (AMP-forming) (EC 6.1.1.20), encoded by pheS [WKK_04645] or pheT [WKK_04650] or MetaCyc_GH3T_966_MONOMER or MetaCyc_GH3T_967_MONOMER.
- 2 H(+) + diphosphate(3-) + AMP + Arg-tRNA(Arg) <-> ATP + L-argininium(1+) + tRNA(Arg) in the intracellular. L-Arginine:tRNA(Arg) ligase (AMP-forming) (EC 6.1.1.19), encoded by argS [WKK_00625] or MetaCyc_GH3T_125_MONOMER.
- H(+) + diphosphate(3-) + AMP + glycyl-tRNA(Gly) <-> glycine + ATP + tRNA(Gly) in the intracellular. glycine:tRNA(Gly) ligase (AMP-forming) (EC 6.1.1.14), encoded by glyQ [WKK_06045] or glyS [WKK_06050] or MetaCyc_GH3T_1275_MONOMER or MetaCyc_GH3T_1274_MONOMER.
- ATP + L-aspartate(1-) + tRNA(Asp) <-> diphosphate(3-) + AMP + L-aspartyl-tRNA(Asn) in the intracellular. L-Aspartate:tRNA(Asp) ligase (AMP-forming) (EC 6.1.1.12, 6.1.1.23), encoded by aspS [WKK_05735] or MetaCyc_GH3T_1212_MONOMER.
- H2O + ATP + L-glutamine zwitterion + L-aspartyl-tRNA(Asn) <-> 2 H(+) + ADP + L-glutamate + Asn-tRNA(Asn) + phosphate in the intracellular. Asp-tRNA(Asn):L-glutamine amido-ligase (ADP-forming) (EC 6.3.5.6), encoded by gatC [WKK_05515] or gatA [WKK_05520] or gatB [WKK_05525].
- H2O + ATP + L-glutamine zwitterion + L-glutamyl-tRNA(Glu) <-> 2 H(+) + ADP + L-glutamate + Gln-tRNA(Gln) + phosphate in the intracellular. Glu-tRNA(Gln):L-glutamine amido-ligase(ADP-forming) (EC 6.3.5.7), encoded by gatC [WKK_05515] or gatA [WKK_05520] or gatB [WKK_05525] or MetaCyc_GH3T_1149_MONOMER or MetaCyc_GH3T_1150_MONOMER.
- H(+) + diphosphate(3-) + AMP + Gln-tRNA(Gln) <-> ATP + L-glutamine zwitterion + tRNA(Gln) in the intracellular. L-Glutamine:tRNA(Gln) ligase (AMP-forming) (EC 6.1.1.18), no gene assigned.
- H(+) + ATP + tRNA(Gln) + L-glutamate <-> diphosphate(3-) + AMP + L-glutamyl-tRNA(Glu) in the intracellular. L-Glutamate:tRNA(Gln) ligase (AMP-forming) (EC 6.1.1.24), encoded by gltX [WKK_04640] or MetaCyc_GH3T_965_MONOMER.
- ATP + L-glutamate + tRNA(Glu) <-> diphosphate(3-) + AMP + L-glutamyl-tRNA(Glu) in the intracellular. L-glutamate:tRNA(Glu) ligase (AMP-forming) (EC 6.1.1.17, 6.1.1.24), encoded by gltX [WKK_04640] or MetaCyc_GH3T_965_MONOMER.
- H(+) + diphosphate(3-) + AMP + L-seryl-tRNA(Ser) <-> ATP + L-serine + tRNA(Ser) in the intracellular. L-Serine:tRNA(Ser) ligase (AMP-forming) (EC 6.1.1.11), encoded by serS [WKK_02855] or MetaCyc_GH3T_584_MONOMER.
- H(+) + ATP + L-serine + tRNA(Sec) <-> diphosphate(3-) + AMP + L-seryl-tRNA(Sec) in the intracellular. L-serine:tRNASec ligase (AMP-forming) (EC 6.1.1.11), encoded by serS [WKK_02855] or MetaCyc_GH3T_584_MONOMER.
- H(+) + diphosphate(3-) + AMP + L-valyl-tRNA(Val) <-> L-valine zwitterion + ATP + tRNA(Val) in the intracellular. L-Valine:tRNAVal ligase (AMP-forming) (EC 6.1.1.9), encoded by WKK_RS01580 [WKK_01620] or MetaCyc_GH3T_329_MONOMER.
- H(+) + diphosphate(3-) + AMP + Ala-tRNA(Ala) <-> ATP + L-alanine zwitterion + tRNA(Ala) in the intracellular. L-Alanine:tRNA(Ala) ligase (AMP-forming) (EC 6.1.1.7), encoded by alaS [WKK_01510] or MetaCyc_GH3T_307_MONOMER.
- H(+) + ATP + L-lysinium(1+) + MNXM95609 <-> diphosphate(3-) + AMP + L-lysyl-tRNA(Lys) in the intracellular. L-Lysine:tRNALys ligase (AMP-forming) (EC 6.1.1.6), encoded by lysS [WKK_04170] or MetaCyc_GH3T_855_MONOMER.
- H(+) + diphosphate(3-) + AMP + Leu-tRNA(Leu) <-> L-leucine zwitterion + ATP + tRNA(Leu) in the intracellular. L-Leucine:tRNA(Leu) ligase (AMP-forming) (EC 6.1.1.4), encoded by leuS [WKK_03000] or MetaCyc_GH3T_614_MONOMER.
- H(+) + diphosphate(3-) + AMP + L-threonyl-tRNA(Thr) <-> L-threonine zwitterion + ATP + tRNA(Thr) in the intracellular. L-Threonine:tRNA(Thr) ligase (AMP-forming) (EC 6.1.1.3), encoded by thrS [WKK_05475] or MetaCyc_GH3T_1140_MONOMER.
- H(+) + diphosphate(3-) + AMP + L-tryptophyl-tRNA(Trp) <-> ATP + tRNA(Trp) + L-tryptophan zwitterion in the intracellular. L-Tryptophan -tRNA(Trp) ligase (AMP-forming) (EC 6.1.1.2), encoded by trpS [WKK_02375] or MetaCyc_GH3T_488_MONOMER.
- H(+) + diphosphate(3-) + AMP + L-tyrosyl-tRNA(Tyr) <-> ATP + L-tyrosine zwitterion + tRNA(Tyr) in the intracellular. L-Tyrosine:tRNA(Tyr) ligase (AMP-forming) (EC 6.1.1.1), encoded by tyrS [WKK_04925] or MetaCyc_GH3T_1027_MONOMER.
- H(+) + diphosphate(3-) + AMP + L-prolyl-tRNA(Pro) <-> L-proline + ATP + tRNA(Pro) in the intracellular. L-proline:tRNA(Pro) ligase (AMP-forming) (EC 6.1.1.15), encoded by WKK_RS04890 [WKK_04830] or MetaCyc_GH3T_1004_MONOMER.

Genes: fmt, ileS, MetaCyc_GH3T_242_MONOMER, asnS, MetaCyc_GH3T_1312_MONOMER, hisS, MetaCyc_GH3T_1211_MONOMER, pheS, pheT, MetaCyc_GH3T_966_MONOMER, MetaCyc_GH3T_967_MONOMER, argS, MetaCyc_GH3T_125_MONOMER, cysS, MetaCyc_GH3T_654_MONOMER, glyQ, glyS, MetaCyc_GH3T_1275_MONOMER, MetaCyc_GH3T_1274_MONOMER, aspS, MetaCyc_GH3T_1212_MONOMER, serS, MetaCyc_GH3T_584_MONOMER, metG, MetaCyc_GH3T_801_MONOMER, WKK_RS01580, MetaCyc_GH3T_329_MONOMER, alaS, MetaCyc_GH3T_307_MONOMER, lysS, MetaCyc_GH3T_855_MONOMER, leuS, MetaCyc_GH3T_614_MONOMER, thrS, MetaCyc_GH3T_1140_MONOMER, trpS, MetaCyc_GH3T_488_MONOMER, tyrS, MetaCyc_GH3T_1027_MONOMER, WKK_RS04890, MetaCyc_GH3T_1004_MONOMER, gatC, gatA, gatB, MetaCyc_GH3T_1149_MONOMER, MetaCyc_GH3T_1150_MONOMER, gltX, MetaCyc_GH3T_965_MONOMER

Subsystem: Aminoacyl-tRNA biosynthesis